One subsystem of 322095.118 (emmamglass/ProbioticsAndWomensHealth), a genome-scale metabolic model of Porphyromonas somerae: 11 reactions and 13 genes.
The model file names no subsystems; reactions are grouped by the subsystem or pathway that their identifiers have in BiGG, VMH, KEGG or MetaCyc, so a group may be only a fragment of its pathway.
Identifiers like ptp:RCA23_c30470 are KEGG genes, often of other species, which seem to stand in for this genome's matching genes.

1. Shikimate 5-Dehydrogenase, EC 1.1.1.25, 1.1.1.282
   Shikimate + NADP <-> NADPH + H+ + 3-Dehydroshikimate  (cytosol)
   Genes: ptp:RCA23_c30470 or chit:FW415_22300

2. 3-DEHYDROQUINATE-DEHYDRATASE-RXN, EC 4.2.1.10
   5-Dehydroquinate <-> 3-Dehydroshikimate + H2O  (cytosol)
   Genes: pcag:NCTC12856_00599

3. ATP:shikimate 3-phosphotransferase, EC 2.7.1.71
   ATP + Shikimate <-> ADP + H+ + 3-phosphoshikimate  (cytosol)
   Genes: rla:Rhola_00007320 or pcag:NCTC12856_01963

4. 3-Phosphoshikimate 1-Carboxyvinyltransferase, EC 2.5.1.19
   3-phosphoshikimate + Phosphoenolpyruvate -> 5-O--1-Carboxyvinyl-3-phosphoshikimate + Phosphate  (cytosol)
   Genes: bhf:C3V43_06025 or emg:BBD33_02220

5. Chorismate Synthase, EC 4.2.3.5
   5-O--1-Carboxyvinyl-3-phosphoshikimate -> Phosphate + Chorismate  (cytosol)
   Genes: pcag:NCTC12856_01020

6. Chorismate Mutase, EC 5.4.99.5
   Chorismate -> Prephenate  (cytosol)
   Genes: bvs:BARVI_12840

7. L-arogenate:2-oxoglutarate aminotransferase, EC 2.6.1.57, 2.6.1.78
   Pretyrosine + Oxaloacetate <-> L-Aspartate + Prephenate  (cytosol)
   Genes: mdv:C5Q96_00430

8. ANS, EC 4.1.3.27
   L-Glutamine + Chorismate -> Pyruvate + L-Glutamate + H+ + Anthranilate  (cytosol)
   Genes: sen:SACE_5354

9. ANPRT, EC 2.4.2.18
   Anthranilate + PRPP -> N-5-phosphoribosyl-anthranilate + PPi + H+  (cytosol)
   Genes: daa:AKL17_1428

10. Chorismate Pyruvate-Lyase (Amino-Accepting; Anthranilate-Forming), EC 4.1.3.27
   NH3 + Chorismate -> H2O + Pyruvate + H+ + Anthranilate  (cytosol)
   Genes: sen:SACE_5354

11. 3-Dehydroquinate-Synthase-Rxn.D, EC 4.2.3.4
   DAHP -> Phosphate + 5-Dehydroquinate  (cytosol)
   Genes: pcag:NCTC12856_01405

Subsystem: Phenylalanine, tyrosine and tryptophan biosynthesis